Biosynthesis of amino acids - Escherichia coli O18:K1:H7 IHE3034 (ExPEC)
KEGG pathway eih01230
Organism: Escherichia coli O18:K1:H7 IHE3034 (ExPEC) (Prokaryotes > Bacteria > Enterobacteria > Escherichia)
Projected from a reference pathway through KEGG orthologs, so not all of it need apply to this organism.
Class: Pathway map

This map presents a modular architecture of the biosynthesis pathways of twenty amino acids, which may be viewed as consisting of the core part and its extensions. The core part is the KEGG module for conversion of three-carbon compounds from glyceraldehyde-3P to pyruvate, together with the pathways around serine and glycine. This KEGG module is the most conserved one in the KEGG MODULE database and is found in almost all the completely sequenced genomes. The extensions are the pathways containing the reaction modules RM001, RM033, RM032, and RM002 for biosynthesis of branched-chain amino acids (left) and basic amino acids (bottom), and the pathways for biosynthesis of histidine and aromatic amino acids (top right). It is interesting to note that the so-called essential amino acids that cannot be synthesized in human and other organisms generally appear in these extensions. Furthermore, the bottom extension of basic amino acids appears to be most divergent containing multiple pathways for lysine biosynthesis and multiple gene sets for arginine biosynthesis.

Valine/isoleucine biosynthesis, pyruvate => valine / 2-oxobutanoate => isoleucine (module M00019, complete in this genome):
1. Pyruvate => (S)-2-Acetolactate. (S)-2-Acetolactate + CO2 <=> 2 Pyruvate (R00226, EC 2.2.1.6). Catalysed by acetolactate synthase I/II/III large subunit: ilvI (ECOK1_0078), ilvB (ECOK1_4124), ilvG (ECOK1_4215); acetolactate synthase I/III small subunit: ilvH (ECOK1_0079), ilvN (ECOK1_4123); acetolactate synthase II small subunit: ilvM (ECOK1_4216).
2. (S)-2-Acetolactate <=> 3-Hydroxy-3-methyl-2-oxobutanoic acid (R05071, EC 1.1.1.86). Catalysed by ketol-acid reductoisomerase: ilvC (ECOK1_4221).
3. 3-Hydroxy-3-methyl-2-oxobutanoic acid => (R)-2,3-Dihydroxy-3-methylbutanoate. (R)-2,3-Dihydroxy-3-methylbutanoate + NADP+ <=> 3-Hydroxy-3-methyl-2-oxobutanoic acid + NADPH + H+ (R04440, EC 1.1.1.86). Catalysed by ketol-acid reductoisomerase: ilvC.
Alternative to steps 2-3: (S)-2-Acetolactate => (R)-2,3-Dihydroxy-3-methylbutanoate. (R)-2,3-Dihydroxy-3-methylbutanoate + NADP+ <=> (S)-2-Acetolactate + NADPH + H+ (R04439, EC 1.1.1.86). Catalysed by ketol-acid reductoisomerase: ilvC.
4. (R)-2,3-Dihydroxy-3-methylbutanoate => 3-Methyl-2-oxobutanoic acid. (R)-2,3-Dihydroxy-3-methylbutanoate <=> 3-Methyl-2-oxobutanoic acid + H2O (R04441, EC 4.2.1.9). Catalysed by dihydroxy-acid dehydratase: ilvD (ECOK1_4218).
5. 3-Methyl-2-oxobutanoic acid <=> L-Valine. L-Valine + 2-Oxoglutarate <=> 3-Methyl-2-oxobutanoic acid + L-Glutamate (R01214, EC 2.6.1.42). Catalysed by branched-chain amino acid aminotransferase: ilvE (ECOK1_4217).
6. New starting compound: 2-Oxobutanoate => (S)-2-Aceto-2-hydroxybutanoate. Pyruvate + 2-Oxobutanoate <=> (S)-2-Aceto-2-hydroxybutanoate + CO2 (R08648, EC 2.2.1.6). Catalysed by acetolactate synthase I/II/III large subunit: ilvI, ilvB, ilvG; acetolactate synthase I/III small subunit: ilvH, ilvN; acetolactate synthase II small subunit: ilvM.
7. (S)-2-Aceto-2-hydroxybutanoate <=> (R)-3-Hydroxy-3-methyl-2-oxopentanoate (R05069, EC 1.1.1.86). Catalysed by ketol-acid reductoisomerase: ilvC.
8. (R)-3-Hydroxy-3-methyl-2-oxopentanoate => (R)-2,3-Dihydroxy-3-methylpentanoate. (R)-2,3-Dihydroxy-3-methylpentanoate + NADP+ <=> (R)-3-Hydroxy-3-methyl-2-oxopentanoate + NADPH + H+ (R05068, EC 1.1.1.86). Catalysed by ketol-acid reductoisomerase: ilvC.
9. (R)-2,3-Dihydroxy-3-methylpentanoate => (S)-3-Methyl-2-oxopentanoic acid. (R)-2,3-Dihydroxy-3-methylpentanoate <=> (S)-3-Methyl-2-oxopentanoic acid + H2O (R05070, EC 4.2.1.9). Catalysed by dihydroxy-acid dehydratase: ilvD.
10. (S)-3-Methyl-2-oxopentanoic acid <=> L-Isoleucine. L-Isoleucine + 2-Oxoglutarate <=> (S)-3-Methyl-2-oxopentanoic acid + L-Glutamate (R02199, EC 2.6.1.42). Catalysed by branched-chain amino acid aminotransferase: ilvE.

Lysine biosynthesis, succinyl-DAP pathway, aspartate => lysine (module M00016, complete in this genome):
1. L-Aspartate => 4-Phospho-L-aspartate. ATP + L-Aspartate <=> ADP + 4-Phospho-L-aspartate (R00480, EC 2.7.2.4). Catalysed by aspartate kinase: lysC (ECOK1_4509); bifunctional aspartokinase / homoserine dehydrogenase 1: thrA (ECOK1_0002); bifunctional aspartokinase / homoserine dehydrogenase 2: metL (ECOK1_4408).
2. 4-Phospho-L-aspartate => L-Aspartate 4-semialdehyde. L-Aspartate 4-semialdehyde + Orthophosphate + NADP+ <=> 4-Phospho-L-aspartate + NADPH + H+ (R02291, EC 1.2.1.11). Catalysed by aspartate-semialdehyde dehydrogenase: asd (ECOK1_3858).
3. L-Aspartate 4-semialdehyde => (2S,4S)-4-Hydroxy-2,3,4,5-tetrahydrodipicolinate. L-Aspartate 4-semialdehyde + Pyruvate <=> (2S,4S)-4-Hydroxy-2,3,4,5-tetrahydrodipicolinate + H2O (R10147, EC 4.3.3.7). Catalysed by 4-hydroxy-tetrahydrodipicolinate synthase: ECOK1_0685, dapA (ECOK1_2786), dapA (ECOK1_3889).
4. (2S,4S)-4-Hydroxy-2,3,4,5-tetrahydrodipicolinate => 2,3,4,5-Tetrahydrodipicolinate. 2,3,4,5-Tetrahydrodipicolinate + NAD+ + H2O <=> (2S,4S)-4-Hydroxy-2,3,4,5-tetrahydrodipicolinate + NADH + H+ (R04198, EC 1.17.1.8). Catalysed by 4-hydroxy-tetrahydrodipicolinate reductase: dapB (ECOK1_0028). Alternatively: 2,3,4,5-Tetrahydrodipicolinate + NADP+ + H2O <=> (2S,4S)-4-Hydroxy-2,3,4,5-tetrahydrodipicolinate + NADPH + H+ (R04199, EC 1.17.1.8). Catalysed by 4-hydroxy-tetrahydrodipicolinate reductase: dapB.
5. 2,3,4,5-Tetrahydrodipicolinate => N-Succinyl-2-L-amino-6-oxoheptanedioate. Succinyl-CoA + 2,3,4,5-Tetrahydrodipicolinate + H2O <=> CoA + N-Succinyl-2-L-amino-6-oxoheptanedioate (R04365, EC 2.3.1.117). Catalysed by 2,3,4,5-tetrahydropyridine-2,6-dicarboxylate N-succinyltransferase: dapD (ECOK1_0167).
6. N-Succinyl-2-L-amino-6-oxoheptanedioate => N-Succinyl-LL-2,6-diaminoheptanedioate. N-Succinyl-LL-2,6-diaminoheptanedioate + 2-Oxoglutarate <=> N-Succinyl-2-L-amino-6-oxoheptanedioate + L-Glutamate (R04475, EC 2.6.1.17). Catalysed by acetylornithine/N-succinyldiaminopimelate aminotransferase: argD (ECOK1_3779).
7. N-Succinyl-LL-2,6-diaminoheptanedioate => LL-2,6-Diaminoheptanedioate. N-Succinyl-LL-2,6-diaminoheptanedioate + H2O <=> Succinate + LL-2,6-Diaminoheptanedioate (R02734, EC 3.5.1.18). Catalysed by succinyl-diaminopimelate desuccinylase: dapE (ECOK1_2779).
8. LL-2,6-Diaminoheptanedioate <=> meso-2,6-Diaminoheptanedioate (R02735, EC 5.1.1.7). Catalysed by diaminopimelate epimerase: dapF (ECOK1_4258).
9. meso-2,6-Diaminoheptanedioate => L-Lysine. meso-2,6-Diaminoheptanedioate <=> L-Lysine + CO2 (R00451, EC 4.1.1.20). Catalysed by diaminopimelate decarboxylase: lysA (ECOK1_3242).

Methionine biosynthesis, aspartate => homoserine => methionine (module M00017, complete in this genome):
1. L-Aspartate => 4-Phospho-L-aspartate. Reaction R00480 (lysC, thrA, metL), as in step 1 of module M00016.
2. 4-Phospho-L-aspartate => L-Aspartate 4-semialdehyde. Reaction R02291 (asd), as in step 2 of module M00016.
3. L-Aspartate 4-semialdehyde => L-Homoserine. L-Homoserine + NAD+ <=> L-Aspartate 4-semialdehyde + NADH + H+ (R01773, EC 1.1.1.3). Catalysed by bifunctional aspartokinase / homoserine dehydrogenase 1: thrA; bifunctional aspartokinase / homoserine dehydrogenase 2: metL. Alternatively: L-Homoserine + NADP+ <=> L-Aspartate 4-semialdehyde + NADPH + H+ (R01775, EC 1.1.1.3). Catalysed by bifunctional aspartokinase / homoserine dehydrogenase 1: thrA; bifunctional aspartokinase / homoserine dehydrogenase 2: metL.
4. L-Homoserine => O-Succinyl-L-homoserine. Succinyl-CoA + L-Homoserine <=> CoA + O-Succinyl-L-homoserine (R01777, EC 2.3.1.46). Catalysed by homoserine O-succinyltransferase/O-acetyltransferase: metA (ECOK1_4490).
5. O-Succinyl-L-homoserine => L-Cystathionine. O-Succinyl-L-homoserine + L-Cysteine <=> L-Cystathionine + Succinate (R03260, EC 2.5.1.48). Catalysed by cystathionine gamma-synthase: metB (ECOK1_4407).
6. From the product of step 3: L-Homoserine => O-Phospho-L-homoserine. ATP + L-Homoserine <=> ADP + O-Phospho-L-homoserine (R01771, EC 2.7.1.39). Catalysed by homoserine kinase: thrB (ECOK1_0003).
7. O-Phospho-L-homoserine => L-Cystathionine. Reaction R13363. No gene is listed for this step.
8. L-Cystathionine => L-Homocysteine. L-Cystathionine + H2O <=> L-Homocysteine + Ammonia + Pyruvate (R01286, EC 4.4.1.13). Catalysed by cysteine-S-conjugate beta-lyase: metC (ECOK1_3424); cysteine-S-conjugate beta-lyase: ECOK1_1089, malY (ECOK1_1740), ECOK1_3217.
9. L-Homocysteine => L-Methionine. 5-Methyltetrahydrofolate + L-Homocysteine <=> Tetrahydrofolate + L-Methionine (R00946, EC 2.1.1.13). Catalysed by 5-methyltetrahydrofolate--homocysteine methyltransferase: metH (ECOK1_4496). Alternatively: 5-Methyltetrahydropteroyltri-L-glutamate + L-Homocysteine <=> Tetrahydropteroyltri-L-glutamate + L-Methionine (R04405, EC 2.1.1.14). Catalysed by 5-methyltetrahydropteroyltriglutamate--homocysteine methyltransferase: metE (ECOK1_4279).

Histidine biosynthesis, PRPP => histidine (module M00026, complete in this genome):
1. 5-Phospho-alpha-D-ribose 1-diphosphate => 1-(5-Phospho-D-ribosyl)-ATP. 1-(5-Phospho-D-ribosyl)-ATP + Diphosphate <=> ATP + 5-Phospho-alpha-D-ribose 1-diphosphate (R01071, EC 2.4.2.17). Catalysed by ATP phosphoribosyltransferase: hisG (ECOK1_2249).
2. 1-(5-Phospho-D-ribosyl)-ATP => Phosphoribosyl-AMP. 1-(5-Phospho-D-ribosyl)-ATP + H2O <=> Phosphoribosyl-AMP + Diphosphate (R04035, EC 3.6.1.31). Catalysed by phosphoribosyl-AMP cyclohydrolase / phosphoribosyl-ATP pyrophosphohydrolase: hisIE (ECOK1_2256).
3. Phosphoribosyl-AMP => 5-(5-Phospho-D-ribosylaminoformimino)-1-(5-phosphoribosyl)-imidazole-4-carboxamide. Phosphoribosyl-AMP + H2O <=> 5-(5-Phospho-D-ribosylaminoformimino)-1-(5-phosphoribosyl)-imidazole-4-carboxamide (R04037, EC 3.5.4.19). Catalysed by phosphoribosyl-AMP cyclohydrolase / phosphoribosyl-ATP pyrophosphohydrolase: hisIE.
4. 5-(5-Phospho-D-ribosylaminoformimino)-1-(5-phosphoribosyl)-imidazole-4-carboxamide <=> N-(5'-Phospho-D-1'-ribulosylformimino)-5-amino-1-(5''-phospho-D-ribosyl)-4-imidazolecarboxamide (R04640, EC 5.3.1.16). Catalysed by phosphoribosylformimino-5-aminoimidazole carboxamide ribotide isomerase: hisA (ECOK1_2254).
5. N-(5'-Phospho-D-1'-ribulosylformimino)-5-amino-1-(5''-phospho-D-ribosyl)-4-imidazolecarboxamide => D-erythro-1-(Imidazol-4-yl)glycerol 3-phosphate. N-(5'-Phospho-D-1'-ribulosylformimino)-5-amino-1-(5''-phospho-D-ribosyl)-4-imidazolecarboxamide + L-Glutamine <=> D-erythro-1-(Imidazol-4-yl)glycerol 3-phosphate + 1-(5'-Phosphoribosyl)-5-amino-4-imidazolecarboxamide + L-Glutamate (R04558, EC 4.3.2.10). Catalysed by imidazole glycerol-phosphate synthase subunit HisF: hisF (ECOK1_2255); imidazole glycerol-phosphate synthase subunit HisH: hisH (ECOK1_2253).
6. D-erythro-1-(Imidazol-4-yl)glycerol 3-phosphate => 3-(Imidazol-4-yl)-2-oxopropyl phosphate. D-erythro-1-(Imidazol-4-yl)glycerol 3-phosphate <=> 3-(Imidazol-4-yl)-2-oxopropyl phosphate + H2O (R03457, EC 4.2.1.19). Catalysed by imidazoleglycerol-phosphate dehydratase / histidinol-phosphatase: hisB (ECOK1_2252).
7. 3-(Imidazol-4-yl)-2-oxopropyl phosphate => L-Histidinol phosphate. L-Histidinol phosphate + 2-Oxoglutarate <=> 3-(Imidazol-4-yl)-2-oxopropyl phosphate + L-Glutamate (R03243, EC 2.6.1.9). Catalysed by histidinol-phosphate aminotransferase: hisC (ECOK1_2251).
8. L-Histidinol phosphate => L-Histidinol. L-Histidinol phosphate + H2O <=> L-Histidinol + Orthophosphate (R03013, EC 3.1.3.15). Catalysed by imidazoleglycerol-phosphate dehydratase / histidinol-phosphatase: hisB.
9. L-Histidinol => L-Histidinal. L-Histidinol + NAD+ <=> L-Histidinal + NADH + H+ (R03012, EC 1.1.1.23). Catalysed by histidinol dehydrogenase: hisD (ECOK1_2250).
10. L-Histidinal => L-Histidine. L-Histidinal + H2O + NAD+ <=> L-Histidine + NADH + H+ (R01163, EC 1.1.1.23). Catalysed by histidinol dehydrogenase: hisD.

Shikimate pathway, phosphoenolpyruvate + erythrose-4P => chorismate (module M00022, complete in this genome):
1. Phosphoenolpyruvate + D-Erythrose 4-phosphate => 2-Dehydro-3-deoxy-D-arabino-heptonate 7-phosphate. Phosphoenolpyruvate + D-Erythrose 4-phosphate + H2O <=> 2-Dehydro-3-deoxy-D-arabino-heptonate 7-phosphate + Orthophosphate (R01826, EC 2.5.1.54). Catalysed by 3-deoxy-7-phosphoheptulonate synthase: aroG (ECOK1_0754), aroH (ECOK1_1824), aroF (ECOK1_2946).
2. 2-Dehydro-3-deoxy-D-arabino-heptonate 7-phosphate => 3-Dehydroquinate. 2-Dehydro-3-deoxy-D-arabino-heptonate 7-phosphate <=> 3-Dehydroquinate + Orthophosphate (R03083, EC 4.2.3.4). Catalysed by 3-dehydroquinate synthase: aroB (ECOK1_3802).
3. 3-Dehydroquinate => 3-Dehydroshikimate. 3-Dehydroquinate <=> 3-Dehydroshikimate + H2O (R03084, EC 4.2.1.10). Catalysed by 3-dehydroquinate dehydratase I: aroD (ECOK1_1813).
4. 3-Dehydroshikimate => Shikimate. Shikimate + NADP+ <=> 3-Dehydroshikimate + NADPH + H+ (R02413, EC 1.1.1.25). Catalysed by shikimate dehydrogenase: aroE (ECOK1_3701).
5. Shikimate => Shikimate 3-phosphate. ATP + Shikimate <=> ADP + Shikimate 3-phosphate (R02412, EC 2.7.1.71). Catalysed by shikimate kinase: aroL (ECOK1_0367), aroK (ECOK1_3803).
6. Shikimate 3-phosphate => 5-O-(1-Carboxyvinyl)-3-phosphoshikimate. Phosphoenolpyruvate + Shikimate 3-phosphate <=> Orthophosphate + 5-O-(1-Carboxyvinyl)-3-phosphoshikimate (R03460, EC 2.5.1.19). Catalysed by 3-phosphoshikimate 1-carboxyvinyltransferase: aroA (ECOK1_0975).
7. 5-O-(1-Carboxyvinyl)-3-phosphoshikimate => Chorismate. 5-O-(1-Carboxyvinyl)-3-phosphoshikimate <=> Chorismate + Orthophosphate (R01714, EC 4.2.3.5). Catalysed by chorismate synthase: aroC (ECOK1_2611).

Tryptophan biosynthesis, chorismate => tryptophan (module M00023, complete in this genome):
1. Chorismate => Anthranilate. Chorismate + Ammonia <=> Anthranilate + Pyruvate + H2O (R00985, EC 4.1.3.27). Catalysed by anthranilate synthase component I: trpE (ECOK1_1476); anthranilate synthase/phosphoribosyltransferase: trpD (ECOK1_1475). Alternatively: Chorismate + L-Glutamine <=> Anthranilate + Pyruvate + L-Glutamate (R00986, EC 4.1.3.27). Catalysed by anthranilate synthase component I: trpE; anthranilate synthase/phosphoribosyltransferase: trpD.
2. Anthranilate => N-(5-Phospho-D-ribosyl)anthranilate. N-(5-Phospho-D-ribosyl)anthranilate + Diphosphate <=> Anthranilate + 5-Phospho-alpha-D-ribose 1-diphosphate (R01073, EC 2.4.2.18). Catalysed by anthranilate synthase/phosphoribosyltransferase: trpD.
3. N-(5-Phospho-D-ribosyl)anthranilate <=> 1-(2-Carboxyphenylamino)-1-deoxy-D-ribulose 5-phosphate (R03509, EC 5.3.1.24). Catalysed by indole-3-glycerol phosphate synthase / phosphoribosylanthranilate isomerase: trpC (ECOK1_1474).
4. 1-(2-Carboxyphenylamino)-1-deoxy-D-ribulose 5-phosphate => Indoleglycerol phosphate. 1-(2-Carboxyphenylamino)-1-deoxy-D-ribulose 5-phosphate <=> Indoleglycerol phosphate + CO2 + H2O (R03508, EC 4.1.1.48). Catalysed by indole-3-glycerol phosphate synthase / phosphoribosylanthranilate isomerase: trpC.
5. Indoleglycerol phosphate => L-Tryptophan. L-Serine + Indoleglycerol phosphate <=> L-Tryptophan + D-Glyceraldehyde 3-phosphate + H2O (R02722, EC 4.2.1.20). Catalysed by tryptophan synthase alpha chain: trpA (ECOK1_1472); tryptophan synthase beta chain: trpB (ECOK1_1473).

Glycolysis, core module involving three-carbon compounds (module M00002, complete in this genome):
1. Glycerone phosphate <=> D-Glyceraldehyde 3-phosphate. D-Glyceraldehyde 3-phosphate <=> Glycerone phosphate (R01015, EC 5.3.1.1). Catalysed by triosephosphate isomerase (TIM): tpiA (ECOK1_4387).
2. D-Glyceraldehyde 3-phosphate <=> 3-Phospho-D-glyceroyl phosphate. D-Glyceraldehyde 3-phosphate + Orthophosphate + NAD+ <=> 3-Phospho-D-glyceroyl phosphate + NADH + H+ (R01061, EC 1.2.1.12). Catalysed by glyceraldehyde 3-phosphate dehydrogenase (phosphorylating): gapC (ECOK1_1582), gapA (ECOK1_1898).
3. 3-Phospho-D-glyceroyl phosphate <=> 3-Phospho-D-glycerate. ATP + 3-Phospho-D-glycerate <=> ADP + 3-Phospho-D-glyceroyl phosphate (R01512, EC 2.7.2.3). Catalysed by phosphoglycerate kinase: pgk (ECOK1_3309).
4. 3-Phospho-D-glycerate <=> 2-Phospho-D-glycerate. 2-Phospho-D-glycerate <=> 3-Phospho-D-glycerate (R01518, EC 5.4.2.11, 5.4.2.12). Catalysed by 2,3-bisphosphoglycerate-dependent phosphoglycerate mutase: gpmA (ECOK1_0755); 2,3-bisphosphoglycerate-independent phosphoglycerate mutase: gpmI (ECOK1_4056); 2,3-bisphosphoglycerate-dependent phosphoglycerate mutase: ECOK1_4966.
5. 2-Phospho-D-glycerate <=> Phosphoenolpyruvate. 2-Phospho-D-glycerate <=> Phosphoenolpyruvate + H2O (R00658, EC 4.2.1.11). Catalysed by enolase 1/2/3: eno (ECOK1_3153).
6. Phosphoenolpyruvate => Pyruvate. ATP + Pyruvate <=> ADP + Phosphoenolpyruvate (R00200, EC 2.7.1.40). Catalysed by pyruvate kinase: pykF (ECOK1_1796), pykA (ECOK1_1973).

Ornithine biosynthesis, glutamate => ornithine (module M00028, complete in this genome):
1. L-Glutamate => N-Acetyl-L-glutamate. Acetyl-CoA + L-Glutamate <=> CoA + N-Acetyl-L-glutamate (R00259, EC 2.3.1.1). Catalysed by amino-acid N-acetyltransferase: argA (ECOK1_3222).
2. N-Acetyl-L-glutamate => N-Acetyl-L-glutamate 5-phosphate. ATP + N-Acetyl-L-glutamate <=> ADP + N-Acetyl-L-glutamate 5-phosphate (R02649, EC 2.7.2.8). Catalysed by acetylglutamate kinase: argB (ECOK1_4431).
3. N-Acetyl-L-glutamate 5-phosphate => N-Acetyl-L-glutamate 5-semialdehyde. N-Acetyl-L-glutamate 5-semialdehyde + Orthophosphate + NADP+ <=> N-Acetyl-L-glutamate 5-phosphate + NADPH + H+ (R03443, EC 1.2.1.38). Catalysed by N-acetyl-gamma-glutamyl-phosphate reductase: argC (ECOK1_4430).
4. N-Acetyl-L-glutamate 5-semialdehyde => N-Acetylornithine. N-Acetylornithine + 2-Oxoglutarate <=> N-Acetyl-L-glutamate 5-semialdehyde + L-Glutamate (R02283, EC 2.6.1.11). Catalysed by acetylornithine/N-succinyldiaminopimelate aminotransferase: argD.
5. N-Acetylornithine => L-Ornithine. N-Acetylornithine + H2O <=> Acetate + L-Ornithine (R00669, EC 3.5.1.16). Catalysed by acetylornithine deacetylase: argE (ECOK1_4429).

Pentose phosphate pathway, non-oxidative phase, fructose-6P => ribose-5P (module M00007, complete in this genome):
1. D-Fructose 6-phosphate + D-Glyceraldehyde 3-phosphate <=> D-Erythrose 4-phosphate + D-Xylulose 5-phosphate (R01067, EC 2.2.1.1). Catalysed by transketolase: tktB (ECOK1_2771), tktA (ECOK1_3323), tkt (ECOK1_4284).
2. D-Erythrose 4-phosphate + D-Fructose 6-phosphate <=> Sedoheptulose 7-phosphate + D-Glyceraldehyde 3-phosphate. Sedoheptulose 7-phosphate + D-Glyceraldehyde 3-phosphate <=> D-Erythrose 4-phosphate + D-Fructose 6-phosphate (R08575, EC 2.2.1.2). Catalysed by transaldolase: tal (ECOK1_0008), tal (ECOK1_2770).
3. Sedoheptulose 7-phosphate + D-Glyceraldehyde 3-phosphate <=> D-Ribose 5-phosphate + D-Xylulose 5-phosphate (R01641, EC 2.2.1.1). Catalysed by transketolase: tktB, tktA, tkt.
4. D-Xylulose 5-phosphate <=> D-Ribulose 5-phosphate. D-Ribulose 5-phosphate <=> D-Xylulose 5-phosphate (R01529, EC 5.1.3.1). Catalysed by ribulose-phosphate 3-epimerase: rpe (ECOK1_3799).
5. D-Ribulose 5-phosphate <=> D-Ribose 5-phosphate. D-Ribose 5-phosphate <=> D-Ribulose 5-phosphate (R01056, EC 5.3.1.6). Catalysed by ribose 5-phosphate isomerase A: rpiA (ECOK1_3300); ribose 5-phosphate isomerase B: rpiB (ECOK1_4603).

Serine biosynthesis, glycerate-3P => serine (module M00020, complete in this genome):
1. 3-Phospho-D-glycerate <=> 3-Phosphonooxypyruvate. 3-Phospho-D-glycerate + NAD+ <=> 3-Phosphonooxypyruvate + NADH + H+ (R01513, EC 1.1.1.95). Catalysed by D-3-phosphoglycerate dehydrogenase / 2-oxoglutarate reductase: ECOK1_3215, serA (ECOK1_3299).
2. 3-Phosphonooxypyruvate <=> O-Phospho-L-serine. O-Phospho-L-serine + 2-Oxoglutarate <=> 3-Phosphonooxypyruvate + L-Glutamate (R04173, EC 2.6.1.52). Catalysed by phosphoserine aminotransferase: serC (ECOK1_0974).
3. O-Phospho-L-serine => L-Serine. O-Phospho-L-serine + H2O <=> L-Serine + Orthophosphate (R00582, EC 3.1.3.3). Catalysed by phosphoserine phosphatase: serB (ECOK1_4955).

Phenylalanine biosynthesis, chorismate => phenylpyruvate => phenylalanine (module M00024, complete in this genome):
1. Chorismate <=> Prephenate (R01715, EC 5.4.99.5). Catalysed by chorismate mutase / prephenate dehydratase: pheA (ECOK1_2944); chorismate mutase / prephenate dehydrogenase: tyrA (ECOK1_2945).
2. Prephenate => Phenylpyruvate. Prephenate <=> Phenylpyruvate + H2O + CO2 (R01373, EC 4.2.1.51). Catalysed by chorismate mutase / prephenate dehydratase: pheA.
3. Phenylpyruvate => L-Phenylalanine. L-Phenylalanine + 2-Oxoglutarate <=> Phenylpyruvate + L-Glutamate (R00694, EC 2.6.1.1, 2.6.1.57, 2.6.1.9). Catalysed by aspartate aminotransferase: aspC (ECOK1_0995); histidinol-phosphate aminotransferase: hisC; aromatic-amino-acid transaminase: tyrB (ECOK1_4546).

Tyrosine biosynthesis, chorismate => HPP => tyrosine (module M00025, complete in this genome):
1. Chorismate => Prephenate. Reaction R01715 (pheA, tyrA), as in step 1 of module M00024.
2. Prephenate => 3-(4-Hydroxyphenyl)pyruvate. Prephenate + NAD+ <=> 3-(4-Hydroxyphenyl)pyruvate + CO2 + NADH + H+ (R01728, EC 1.3.1.12). Catalysed by chorismate mutase / prephenate dehydrogenase: tyrA.
3. 3-(4-Hydroxyphenyl)pyruvate => L-Tyrosine. L-Tyrosine + 2-Oxoglutarate <=> 3-(4-Hydroxyphenyl)pyruvate + L-Glutamate (R00734, EC 2.6.1.1, 2.6.1.57, 2.6.1.9). Catalysed by aspartate aminotransferase: aspC; histidinol-phosphate aminotransferase: hisC; aromatic-amino-acid transaminase: tyrB.

Citrate cycle, first carbon oxidation, oxaloacetate => 2-oxoglutarate (module M00010, complete in this genome):
1. Oxaloacetate + Acetyl-CoA => Citrate. Citrate + CoA <=> Acetyl-CoA + H2O + Oxaloacetate (R00351, EC 2.3.3.1, 2.3.3.5). Catalysed by citrate synthase: gltA (ECOK1_0720); 2-methylcitrate synthase: prpC (ECOK1_0329).
2. Citrate => Isocitrate. Citrate <=> cis-Aconitate + H2O (R01325, EC 4.2.1.3). Catalysed by aconitate hydratase: ECOK1_0773, acnA (ECOK1_1491); aconitate hydratase 2 / 2-methylisocitrate dehydratase: acnB (ECOK1_0120). Then: Isocitrate <=> cis-Aconitate + H2O (R01900, EC 4.2.1.3). Catalysed by aconitate hydratase: ECOK1_0773, acnA; aconitate hydratase 2 / 2-methylisocitrate dehydratase: acnB. Alternatively: Citrate <=> Isocitrate (R01324, EC 4.2.1.3). Catalysed by aconitate hydratase: ECOK1_0773, acnA; aconitate hydratase 2 / 2-methylisocitrate dehydratase: acnB.
3. Isocitrate => 2-Oxoglutarate. Isocitrate + NADP+ <=> Oxalosuccinate + NADPH + H+ (R01899, EC 1.1.1.42). Catalysed by isocitrate dehydrogenase: icd (ECOK1_1245). Then: Oxalosuccinate <=> 2-Oxoglutarate + CO2 (R00268, EC 1.1.1.42). Catalysed by isocitrate dehydrogenase: icd. Alternatively: Isocitrate + NADP+ <=> 2-Oxoglutarate + CO2 + NADPH + H+ (R00267, EC 1.1.1.42). Catalysed by isocitrate dehydrogenase: icd.

Proline biosynthesis, glutamate => proline (module M00015, complete in this genome):
1. L-Glutamate => L-Glutamyl 5-phosphate. ATP + L-Glutamate <=> ADP + L-Glutamyl 5-phosphate (R00239, EC 2.7.2.11). Catalysed by glutamate 5-kinase: proB (ECOK1_0265).
2. L-Glutamyl 5-phosphate => L-Glutamate 5-semialdehyde. L-Glutamate 5-semialdehyde + Orthophosphate + NADP+ <=> L-Glutamyl 5-phosphate + NADPH + H+ (R03313, EC 1.2.1.41). Catalysed by glutamate-5-semialdehyde dehydrogenase: proA (ECOK1_0266).
3. L-Glutamate 5-semialdehyde => (S)-1-Pyrroline-5-carboxylate. L-Glutamate 5-semialdehyde <=> (S)-1-Pyrroline-5-carboxylate + H2O (R03314). Non-enzymatic.
4. (S)-1-Pyrroline-5-carboxylate => L-Proline. L-Proline + NADP+ <=> (S)-1-Pyrroline-5-carboxylate + NADPH + H+ (R01251, EC 1.5.1.2). Catalysed by pyrroline-5-carboxylate reductase: proC (ECOK1_0365).

Arginine biosynthesis, ornithine => arginine (module M00844, complete in this genome):
1. Carbamoyl phosphate + L-Ornithine => L-Citrulline. Carbamoyl phosphate + L-Ornithine <=> Orthophosphate + L-Citrulline (R01398, EC 2.1.3.3). Catalysed by ornithine carbamoyltransferase: argF (ECOK1_4766), argF (ECOK1_4771).
2. L-Citrulline + L-Aspartate => N-(L-Arginino)succinate. ATP + L-Citrulline + L-Aspartate <=> AMP + Diphosphate + N-(L-Arginino)succinate (R01954, EC 6.3.4.5). Catalysed by argininosuccinate synthase: argG (ECOK1_3593).
3. N-(L-Arginino)succinate => L-Arginine + Fumarate. N-(L-Arginino)succinate <=> Fumarate + L-Arginine (R01086, EC 4.3.2.1). Catalysed by argininosuccinate lyase: argH (ECOK1_4432).

Cysteine biosynthesis, serine => cysteine (module M00021, complete in this genome):
1. L-Serine => O-Acetyl-L-serine. L-Serine + Acetyl-CoA <=> O-Acetyl-L-serine + CoA (R00586, EC 2.3.1.30). Catalysed by serine O-acetyltransferase: cysE (ECOK1_4051).
2. O-Acetyl-L-serine + Hydrogen sulfide => L-Cysteine. O-Acetyl-L-serine + Hydrogen sulfide <=> L-Cysteine + Acetate (R00897, EC 2.5.1.47). Catalysed by cysteine synthase: cysK (ECOK1_2731).

Formaldehyde assimilation, ribulose monophosphate pathway (module M00345, partly present):
1. D-Ribulose 5-phosphate + Formaldehyde <=> D-arabino-Hex-3-ulose 6-phosphate. Reaction R05338. No gene is listed for this step.
2. D-arabino-Hex-3-ulose 6-phosphate <=> D-Fructose 6-phosphate (R05339, EC 5.3.1.27). Catalysed by 6-phospho-3-hexuloisomerase: hxlB (ECOK1_4282).
3. D-Fructose 6-phosphate <=> D-Fructose 1,6-bisphosphate. ATP + D-Fructose 6-phosphate <=> ADP + D-Fructose 1,6-bisphosphate (R00756, EC 2.7.1.11). Catalysed by 6-phosphofructokinase 1: pfkA (ECOK1_4384); 6-phosphofructokinase 2: pfkB (ECOK1_1844).
4. D-Fructose 1,6-bisphosphate <=> D-Glyceraldehyde 3-phosphate. D-Fructose 1,6-bisphosphate <=> Glycerone phosphate + D-Glyceraldehyde 3-phosphate (R01068, EC 4.1.2.13). Catalysed by fructose-bisphosphate aldolase, class II: fbaA (ECOK1_3308), fbaA (ECOK1_4100), ECOK1_4101; fructose-bisphosphate aldolase, class I: fbaB (ECOK1_2326).

Isoleucine biosynthesis, pyruvate => 2-oxobutanoate (module M00535, partly present):
1. Pyruvate => (R)-2-Methylmalate. Reaction R07399. No gene is listed for this step.
2. (R)-2-Methylmalate => 2-Methylmaleate. (R)-2-Methylmalate <=> 2-Methylmaleate + H2O (R03896, EC 4.2.1.35). Catalysed by 3-isopropylmalate/(R)-2-methylmalate dehydratase large subunit: leuC (ECOK1_0073); 3-isopropylmalate/(R)-2-methylmalate dehydratase small subunit: leuD (ECOK1_0072).
3. 2-Methylmaleate => D-erythro-3-Methylmalate. 2-Methylmaleate + H2O <=> D-erythro-3-Methylmalate (R03898, EC 4.2.1.35). Catalysed by 3-isopropylmalate/(R)-2-methylmalate dehydratase large subunit: leuC; 3-isopropylmalate/(R)-2-methylmalate dehydratase small subunit: leuD.
4. D-erythro-3-Methylmalate => 2-Oxobutanoate. 2-Oxobutanoate + CO2 + NADH + H+ <=> D-erythro-3-Methylmalate + NAD+ (R00994, EC 1.1.1.85). Catalysed by 3-isopropylmalate dehydrogenase: leuB (ECOK1_0074).

Cysteine biosynthesis, methionine => cysteine (module M00609, partly present):
1. L-Methionine => S-Adenosyl-L-methionine. Orthophosphate + Diphosphate + S-Adenosyl-L-methionine <=> ATP + L-Methionine + H2O (R00177, EC 2.5.1.6). Catalysed by S-adenosylmethionine synthetase: metK (ECOK1_3330).
2. S-Adenosyl-L-methionine => S-Adenosyl-L-homocysteine. Reaction R10404. No gene is listed for this step.
3. S-Adenosyl-L-homocysteine => S-Ribosyl-L-homocysteine. S-Adenosyl-L-homocysteine + H2O <=> S-Ribosyl-L-homocysteine + Adenine (R00194, EC 3.2.2.9). Catalysed by adenosylhomocysteine nucleosidase: mtnN (ECOK1_0162).
4. S-Ribosyl-L-homocysteine => L-Homocysteine. S-Ribosyl-L-homocysteine <=> (S)-4,5-Dihydroxypentane-2,3-dione + L-Homocysteine (R01291, EC 4.4.1.21). Catalysed by S-ribosylhomocysteine lyase: luxS (ECOK1_3057).
5. L-Homocysteine => L-Cystathionine. Reaction R10305. No gene is listed for this step.
6. L-Cystathionine => L-Cysteine. Reaction R01001. No gene is listed for this step.

Further reactions:
N-Acetyl-L-citrulline => L-Citrulline. N-Acetyl-L-citrulline + H2O <=> Acetate + L-Citrulline (R09107, EC 3.5.1.16). Catalysed by acetylornithine deacetylase: argE.
L-Threonine => 2-Oxobutanoate. L-Threonine <=> 2-Oxobutanoate + Ammonia (R00996, EC 4.3.1.19). Catalysed by threonine dehydratase: tdcB (ECOK1_3544), ilvA (ECOK1_4220).
O-Phospho-L-homoserine => L-Threonine. O-Phospho-L-homoserine + H2O <=> L-Threonine + Orthophosphate (R01466, EC 4.2.3.1). Catalysed by threonine synthase: thrC (ECOK1_0004).
Prephenate => L-Arogenate. Oxaloacetate + L-Arogenate <=> L-Aspartate + Prephenate (R01731, EC 2.6.1.57). Catalysed by aromatic-amino-acid transaminase: tyrB.
L-Arogenate => L-Phenylalanine. L-Arogenate <=> L-Phenylalanine + H2O + CO2 (R00691, EC 4.2.1.51). Catalysed by chorismate mutase / prephenate dehydratase: pheA.
D-Ribose 5-phosphate => 5-Phospho-alpha-D-ribose 1-diphosphate. ATP + D-Ribose 5-phosphate <=> AMP + 5-Phospho-alpha-D-ribose 1-diphosphate (R01049, EC 2.7.6.1). Catalysed by ribose-phosphate pyrophosphokinase: prs (ECOK1_1360).
3-Methyl-2-oxobutanoic acid => alpha-Isopropylmalate. alpha-Isopropylmalate + CoA <=> Acetyl-CoA + 3-Methyl-2-oxobutanoic acid + H2O (R01213, EC 2.3.3.13). Catalysed by 2-isopropylmalate synthase: leuA (ECOK1_0075).
alpha-Isopropylmalate => (2R,3S)-3-Isopropylmalate. (2R,3S)-3-Isopropylmalate <=> alpha-Isopropylmalate (R10170, EC 4.2.1.33). Catalysed by 3-isopropylmalate/(R)-2-methylmalate dehydratase large subunit: leuC; 3-isopropylmalate/(R)-2-methylmalate dehydratase small subunit: leuD.
(2R,3S)-3-Isopropylmalate => 4-Methyl-2-oxopentanoate. (2R,3S)-3-Isopropylmalate + NAD+ <=> 4-Methyl-2-oxopentanoate + CO2 + NADH + H+ (R10052, EC 1.1.1.85). Catalysed by 3-isopropylmalate dehydrogenase: leuB.
L-Aspartate <=> Oxaloacetate. L-Aspartate + 2-Oxoglutarate <=> Oxaloacetate + L-Glutamate (R00355, EC 2.6.1.1). Catalysed by aspartate aminotransferase: aspC.
L-Aspartate => L-Asparagine. ATP + L-Aspartate + Ammonia <=> AMP + Diphosphate + L-Asparagine (R00483, EC 6.3.1.1). Catalysed by aspartate--ammonia ligase: asnA (ECOK1_4193).
L-Aspartate => L-Asparagine. ATP + L-Aspartate + L-Glutamine + H2O <=> AMP + Diphosphate + L-Asparagine + L-Glutamate (R00578, EC 6.3.5.4). Catalysed by asparagine synthase (glutamine-hydrolysing): asnB (ECOK1_0674).
L-Glutamate => L-Glutamine. ATP + L-Glutamate + Ammonia <=> ADP + Orthophosphate + L-Glutamine (R00253, EC 6.3.1.2). Catalysed by glutamine synthetase: glnA (ECOK1_4341).
L-Glutamine => L-Glutamate. 2 L-Glutamate + NADP+ <=> L-Glutamine + 2-Oxoglutarate + NADPH + H+ (R00114, EC 1.4.1.13). Catalysed by glutamate synthase (NADPH) large chain: gltB (ECOK1_3633); glutamate synthase (NADPH) small chain: gltD (ECOK1_3634).
L-Threonine <=> Glycine. L-Threonine <=> Glycine + Acetaldehyde (R00751, EC 4.1.2.48). Catalysed by threonine aldolase: ltaE (ECOK1_0872).
Glycine <=> L-Serine. 5,10-Methylenetetrahydrofolate + Glycine + H2O <=> Tetrahydrofolate + L-Serine (R00945, EC 2.1.2.1). Catalysed by glycine hydroxymethyltransferase: glyA (ECOK1_2895).
L-Serine => Pyruvate. L-Serine <=> Pyruvate + Ammonia (R00220, EC 4.3.1.17, 4.3.1.19). Catalysed by L-serine dehydratase: sdaA (ECOK1_1931), sdaB (ECOK1_3173), sdaA (ECOK1_3539); threonine dehydratase: tdcB, ilvA.
2-Oxoglutarate <=> L-Glutamate. L-Alanine + 2-Oxoglutarate <=> Pyruvate + L-Glutamate (R00258, EC 2.6.1.2). Catalysed by alanine-synthesizing transaminase: ECOK1_2523.
(S)-1-Pyrroline-5-carboxylate => L-Proline. L-Proline + NAD+ <=> (S)-1-Pyrroline-5-carboxylate + NADH + H+ (R01248, EC 1.5.1.2). Catalysed by pyrroline-5-carboxylate reductase: proC.
O-Phospho-L-serine => L-Cysteine. O-Phospho-L-serine + Hydrogen sulfide <=> L-Cysteine + Orthophosphate (R07274, EC 2.5.1.47). Catalysed by cysteine synthase: cysK.
O-Acetyl-L-serine => S-Sulfo-L-cysteine. O-Acetyl-L-serine + Thiosulfate <=> S-Sulfo-L-cysteine + Acetate (R03132, EC 2.5.1.144). Catalysed by S-sulfo-L-cysteine synthase (O-acetyl-L-serine-dependent): cysM (ECOK1_2737).
L-Histidinol => L-Histidine. L-Histidinol + 2 NAD+ + H2O <=> L-Histidine + 2 NADH + 2 H+ (R01158, EC 1.1.1.23). Catalysed by histidinol dehydrogenase: hisD.
L-Leucine <=> 4-Methyl-2-oxopentanoate. L-Leucine + 2-Oxoglutarate <=> 4-Methyl-2-oxopentanoate + L-Glutamate (R01090, EC 2.6.1.42). Catalysed by branched-chain amino acid aminotransferase: ilvE.

Modules complete in this genome:
Valine/isoleucine biosynthesis, pyruvate => valine / 2-oxobutanoate => isoleucine (M00019)
Serine biosynthesis, glycerate-3P => serine (M00020)
Cysteine biosynthesis, serine => cysteine (M00021)
Shikimate pathway, phosphoenolpyruvate + erythrose-4P => chorismate (M00022)
Tryptophan biosynthesis, chorismate => tryptophan (M00023)
Phenylalanine biosynthesis, chorismate => phenylpyruvate => phenylalanine (M00024)
Tyrosine biosynthesis, chorismate => HPP => tyrosine (M00025)
Histidine biosynthesis, PRPP => histidine (M00026)
Ornithine biosynthesis, glutamate => ornithine (M00028)
Citrate cycle, first carbon oxidation, oxaloacetate => 2-oxoglutarate (M00010)
Glycolysis, core module involving three-carbon compounds (M00002)
PRPP biosynthesis, ribose-5P => PRPP (M00005)
Pentose phosphate pathway, non-oxidative phase, fructose-6P => ribose-5P (M00007)
Proline biosynthesis, glutamate => proline (M00015)
Lysine biosynthesis, succinyl-DAP pathway, aspartate => lysine (M00016)
Methionine biosynthesis, aspartate => homoserine => methionine (M00017)
Threonine biosynthesis, aspartate => homoserine => threonine (M00018)
Isoleucine biosynthesis, threonine => 2-oxobutanoate => isoleucine (M00570)
Leucine biosynthesis, 2-oxoisovalerate => 2-oxoisocaproate (M00432)
Arginine biosynthesis, ornithine => arginine (M00844)
